Vitamin B2 metabolism in Staphylococcus epidermidis W23144
Subsystem of AGORA2 Staphylococcus epidermidis W23144, a genome-scale metabolic model of Staphylococcus epidermidis W23144, version 2.01. It holds 10 reactions and 13 genes.

reaction | equation | compartment | EC | gene rule | PMID
DB4PS: 3,4-Dihydroxy-2-butanone-4-phosphate synthase | D-ribulose 5-phosphate(2-) → 3,4-dihydroxy-2-butanone 4-phosphate + Formate + H+ | cytosol | 4.1.99.12 | HMPREF0791_RS06495 and HMPREF0791_RS06495 | -
RBFSa: riboflavin synthase | 4-(1-D-Ribitylamino)-5-aminouracil + 3,4-dihydroxy-2-butanone 4-phosphate → 6,7-Dimethyl-8-(1-D-ribityl)lumazine + 2 H2O + phosphate | cytosol | 2.5.1.9 | WP_002446718.1 or HMPREF0791_RS06500 | -
RBFSb: riboflavin synthase | 2 6,7-Dimethyl-8-(1-D-ribityl)lumazine → 4-(1-D-Ribitylamino)-5-aminouracil + Riboflavin | cytosol | 2.5.1.9 | HMPREF0791_RS06490 | -
RBFK: Riboflavin Kinase | ATP + Riboflavin → ADP + FMN + H+ | cytosol | 2.7.1.26 | HMPREF0791_RS08785 and HMPREF0791_RS08785 | -
FMNAT: FMN Adenylyltransferase | ATP + FMN + H+ → FAD + Diphosphate | cytosol | 2.7.7.2 | HMPREF0791_RS08785 and HMPREF0791_RS08785 | -
FERO: Ferroxidase | 4 Fe2+ + 4 H+ + O2 → 4 Fe3+ + 2 H2O | cytosol | 1.16.3.1 | HMPREF0791_RS00805 | -
GTPCII: GTP cyclohydrolase II | GTP + 3 H2O → 2,5-Diamino-6-hydroxy-4-(5-phosphoribosylamino)-pyrimidine + Formate + 2 H+ + Diphosphate | cytosol | 3.5.4.25 | HMPREF0791_RS06495 | -
DHPPDA: diaminohydroxyphosphoribosylaminopyrimidine deaminase | 2,5-Diamino-6-hydroxy-4-(5-phosphoribosylamino)-pyrimidine + H2O + H+ → 5-Amino-6-(5-phosphoribosylamino)uracil + Ammonium | cytosol | 3.5.4.26 | HMPREF0791_RS06485 and HMPREF0791_RS06485 | -
APRAUR: 5-amino-6-(5-phosphoribosylamino)uracil reductase | 5-Amino-6-(5-phosphoribosylamino)uracil + H+ + NADPH → 5-Amino-6-(5-phosphoribitylamino)uracil + NADP+ | cytosol | 1.1.1.193 | HMPREF0791_RS06485 or HMPREF0791_RS06485 | -
GTPDPK: GTP diphosphokinase | ATP + GTP → AMP + Guanosine 3-diphosphate 5-triphosphate + H+ | cytosol | 2.7.6.5 | HMPREF0791_RS07075 or (HMPREF0791_RS04470 or yjbM or HMPREF0791_RS10070 or WP_002447131.1 or EQW00_RS06100) | -

Genes: HMPREF0791_RS06485, HMPREF0791_RS06495, HMPREF0791_RS00805, HMPREF0791_RS08785, HMPREF0791_RS07075, HMPREF0791_RS04470, yjbM, HMPREF0791_RS10070, WP_002447131.1, EQW00_RS06100, WP_002446718.1, HMPREF0791_RS06500, HMPREF0791_RS06490